BF_SR (itsamit/BovineGut): Geraniol degradation
Organism: an organism or community that the file does not name
6 reactions and 2 genes.
The model file names no subsystems; reactions are grouped by the subsystem or pathway that their identifiers have in BiGG, VMH, KEGG or MetaCyc, so a group may be only a fragment of its pathway.

1. rxn07875 (rxn07875_c0sr), EC 1.2.1.-, 1.2.1.86
   Geranial + H2O + NAD ⇌ Geranic acid + NADH + 2 H+  (c0sr)
   Genes: fig|6666666.1104745.peg.569

2. rxn07876 (rxn07876_c0sr), EC 1.2.1.-
   (R)-(+)-Citronellal + H2O + NAD ⇌ Citronellate + NADH + 2 H+  (c0sr)
   Genes: fig|6666666.1104745.peg.569

3. rxn07885 (rxn07885_c0sr), EC 1.2.1.-
   (S)-(-)-Citronellal + H2O + NAD ⇌ NADH + 2 H+ + Citronellate  (c0sr)
   Genes: fig|6666666.1104745.peg.569

4. rxn07875 (rxn07875_c0bf), EC 1.2.1.-, 1.2.1.86
   Geranial + H2O + NAD ⇌ Geranic acid + NADH + 2 H+  (c0bf)
   Genes: fig|6666666.1032887.peg.18

5. rxn07876 (rxn07876_c0bf), EC 1.2.1.-
   (R)-(+)-Citronellal + H2O + NAD ⇌ Citronellate + NADH + 2 H+  (c0bf)
   Genes: fig|6666666.1032887.peg.18

6. rxn07885 (rxn07885_c0bf), EC 1.2.1.-
   (S)-(-)-Citronellal + H2O + NAD ⇌ NADH + 2 H+ + Citronellate  (c0bf)
   Genes: fig|6666666.1032887.peg.18